De Novo Triacylglycerol Biosynthesis TG(a-21:0/15:0/i-14:0) (SMP0110443, PW111486)

Organism: Bos taurus
Category: Metabolic

Description:
A triglyceride (TG, triacylglycerol, TAG, or triacylglyceride) is an ester derived from glycerol and three fatty acids. Triglycerides are the main constituents of body fat in humans and other animals, as well as vegetable fat. They are also present in the blood to enable the bidirectional transference of adipose fat and blood glucose from the liver, and are a major component of human skin oils (Wikipedia). De novo biosynthesis of triglycerides is also known as the phosphatidic acid pathway, and it is mainly associated with the liver and adipose tissue. All membrane-localized enzymes are coloured dark green in the image. First, dihydroxyacetone phosphate (or glycerone phosphate) from glycolysis is used by the cytosolic enzyme glycerol-3-phosphate dehydrogenase [NAD(+)] to synthesize sn-glycerol 3-phosphate. Second, the mitochondrial outer membrane enzyme glycerol-3-phosphate acyltransferase esterifies an acyl-group to the sn-1 position of sn-glycerol 3-phosphate to form 1-acyl-sn-glycerol 3-phosphate (lysophosphatidic acid or LPA). The next three steps are localized to the endoplasmic reticulum membrane. The enzyme 1-acyl-sn-glycerol-3-phosphate acyltransferase converts LPA into phosphatidic acid (1,2-diacyl-sn-glycerol 3-phosphate) by esterifying an acyl-group to the sn-2 position of the glycerol backbone. Next, magnesium-dependent phosphatidate phosphatase catalyzes the conversion of phosphatidic acid into diacylglycerol. Last, the enzyme diacylglycerol O-acyltransferase synthesizes triacylglycerol from diacylglycerol and a fatty acyl-CoA.

Steps:
1. NADH + Dihydroxyacetone phosphate + Hydrogen Ion => NAD + Glycerol 3-phosphate; catalyst: Glycerol-3-phosphate dehydrogenase [NAD(+)], cytoplasmic (GPD1)
2. Anteisoheneicosanoyl-CoA + Glycerol 3-phosphate => Coenzyme A + LPA(a-21:0/0:0); catalyst: Dihydroxyacetone phosphate acyltransferase (GNPAT)
3. Transport: LPA(a-21:0/0:0) [Mitochondrial Outer Membrane] => LPA(a-21:0/0:0) [Endoplasmic Reticulum Membrane]
4. Pentadecanoyl-CoA + LPA(a-21:0/0:0) => Coenzyme A + PA(a-21:0/15:0); catalyst: 1-acyl-sn-glycerol-3-phosphate acyltransferase alpha (AGPAT1)
5. Water + PA(a-21:0/15:0) => DG(a-21:0/15:0/0:0) + Phosphate; catalyst: Lipin 1 (LPIN1)
6. DG(a-21:0/15:0/0:0) + Isotetradecanoyl-CoA => Coenzyme A + TG(a-21:0/15:0/i-14:0); catalyst: Diacylglycerol O-acyltransferase 1 (DGAT1)

Linked pathways:
Glycolysis via Dihydroxyacetone phosphate

Proteins:
Glycerol-3-phosphate dehydrogenase [NAD(+)], cytoplasmic (GPD1, Q5EA88); Dihydroxyacetone phosphate acyltransferase (GNPAT, A4IF87); Lipin 1 (LPIN1, E1BPE8); Diacylglycerol O-acyltransferase 1 (DGAT1, Q8MK44); 1-acyl-sn-glycerol-3-phosphate acyltransferase alpha (AGPAT1, Q95JH2)

Metabolites:
Anteisoheneicosanoyl-CoA; Coenzyme A; DG(a-21:0/15:0/0:0); Dihydroxyacetone phosphate; Glycerol 3-phosphate; Hydrogen Ion; Isotetradecanoyl-CoA; LPA(a-21:0/0:0); NAD; NADH; PA(a-21:0/15:0); Pentadecanoyl-CoA; Phosphate; TG(a-21:0/15:0/i-14:0); Water